One subsystem of Fischerella-sp-NIES-3754 (paromita98/RECONSTRUCTION-OF-GENOME-SCALE-METABOLIC-MODEL), a genome-scale metabolic model of an organism or community that the file does not name: 9 reactions and 8 genes.

- H+ + NADH + Menaquinone 7 → NAD + mql7 in the cytosol. quinone reductase (EC 1.6.5.2), no gene assigned.
- H+ + NADH + Q → NAD + QH2 in the cytosol. NADH:ubiquinone oxidoreductase (EC 1.6.5.9), encoded by (NZ_AP017305_1_1422568_1421348 or NZ_AP017305_1_3721052_3722206 or NZ_AP017305_1_4397367_4396132 or NZ_AP017305_1_58048_59544) and NZ_AP017305_1_3435834_3434923 and NZ_AP017305_1_4293958_4295202 and NZ_AP017305_1_55696_57768.
- Fumarate + Menaquinol 8 → Succinate + Menaquinone 8 in the cytosol. fumarate reductase (EC 1.3.5.1), no gene assigned.
- Succinate + Ubiquinone-8 → Fumarate + Ubiquinol-8 in the cytosol. fumarate reductase complex (i.e. FRD, involved in anaerobic respiration, repressed in aerobic respiration) (EC 1.3.5.1), encoded by NZ_AP017305_1_199129_200775.
- Fumarate + 2-Demethylmenaquinol 8 → Succinate + 2-Demethylmenaquinone 8 in the cytosol. fumarate reductase (EC 1.3.5.1), no gene assigned.
- Succinate + Ubiquinone-6 → Fumarate + Ubiquinol-6 in the cytosol. Succinic dehydrogenase (EC 1.3.5.1), encoded by NZ_AP017305_1_199129_200775.
- Fumarate [cytosol] + mql7 [extracellular space] ⇌ Succinate [cytosol] + Menaquinone 7 [extracellular space]. succinate dehydrogenase (menaquinol 7:0 proton) (EC 1.3.5.1), no gene assigned.
- Fumarate [cytosol] + methymenaquinol 7 [extracellular space] → Succinate [cytosol] + methylmenaquinone 7 [extracellular space]. succinate dehydrogenase (methylmenaquinol 7: 0proton) (EC 1.3.5.1), no gene assigned.
- H+ + NADH + 2-Demethylmenaquinone 8 → NAD + 2-Demethylmenaquinol 8 in the cytosol. quinone reductase (EC 1.6.5.2), no gene assigned.

Subsystem: aerobic respiration III (alternative oxidase pathway)